coreModel_gimme_rna (diCenzo-GC/Tn-Core), a genome-scale metabolic model of an organism or community that the file does not name: subsystems with one or two reactions
The model file names no subsystems; reactions are grouped by the subsystem or pathway that their identifiers have in BiGG, VMH, KEGG or MetaCyc, so a group may be only a fragment of its pathway.

1. S Lactoylglutathione methylglyoxal lyase isomerizing, EC 4.4.1.5
   (R)-S-Lactoylglutathione ⇌ GSH + 2-Oxopropanal  (cytosol)
   Genes: smc00290
   Note: PROTEIN_ASSOCIATION:gloA;KEGG_RID:R02530;PROTEIN_CLASS:4.4.1.5
Subsystem: Pyruvate metabolism

1. D-Glucose-6-phosphate:NADP+ 1-oxoreductase, EC 1.1.1.363, 1.1.1.49
   NADP + D-glucose-6-phosphate ⇌ H+ + NADPH + 6-phospho-D-glucono-1-5-lactone  (cytosol)
   Genes: smc03070
   Note: PROTEIN_ASSOCIATION:zwf;KEGG_RID:R00835;PROTEIN_CLASS:1.1.1.49
Subsystem: pentose phosphate pathway (oxidative branch) I

1. D-Fructose-1,6-bisphosphate D-glyceraldehyde-3-phosphate-lyase, EC 4.1.2.13
   D-fructose-1,6-bisphosphate ⇌ Glycerone-phosphate + Glyceraldehyde3-phosphate  (cytosol)
   Genes: smb21192
   Note: PROTEIN_ASSOCIATION:((cbbA2 or cbbA) or fbaB);KEGG_RID:R01068;PROTEIN_CLASS:4.1.2.13
Subsystem: Methane metabolism

1. GTP 7,8-8,9-dihydrolase, EC 3.5.4.16
   H2O + GTP → H+ + Formate + 7,8-Dihydroneopterin 3'-triphosphate  (cytosol)
   Genes: smc01005
   Note: PROTEIN_ASSOCIATION:folE;KEGG_RID:R00424;PROTEIN_CLASS:3.5.4.16
Subsystem: superpathway of chorismate metabolism

1. Propanoate:CoA ligase (ADP-forming), EC 6.2.1.13
   ATP + CoA + Propionate ⇌ ADP + Phosphate + Propionyl-CoA  (cytosol)
   Genes: smc04093
   Note: PROTEIN_ASSOCIATION:(acsA1 or smc04095 or smc00741);KEGG_RID:R00920;PROTEIN_CLASS:6.2.1.13
Subsystem: Propanoate metabolism

1. sn-Glycerol-3-phosphate:NADP+ 2-oxidoreductase, EC 1.1.1.94
   NADP + Glycerol-3-phosphate ⇌ H+ + NADPH + Glycerone-phosphate  (cytosol)
   Genes: smc03229
   Note: PROTEIN_ASSOCIATION:gpsA;KEGG_RID:R05680;PROTEIN_CLASS:1.1.1.261
2. sn-Glycerol-3-phosphate:NAD+ 2-oxidoreductase, EC 1.1.1.8, 1.1.1.94
   NAD + Glycerol-3-phosphate ⇌ H+ + NADH + Glycerone-phosphate  (cytosol)
   Genes: smc03229
   Note: PROTEIN_ASSOCIATION:gpsA;KEGG_RID:R00842;PROTEIN_CLASS:1.1.1.8
Subsystem: Glycerophospholipid metabolism

1. Glycerol:NAD+ oxidoreductase, EC 1.1.1.-, 1.1.1.1, 1.1.1.21
   NAD + Glycerol ⇌ H+ + NADH + D-Glyceraldehyde  (cytosol)
   Genes: smc04270
   Note: PROTEIN_ASSOCIATION:(smc00105 or smc00680 or smc01816 or smc03929 or adhA1 or smc04270 or sma0263 or smc01582);KEGG_RID:R01036;PROTEIN_CLASS:1.1.1.1
2. ATP:glycerol 3-phosphotransferase, EC 2.7.1.30
   ATP + Glycerol ⇌ ADP + Glycerol-3-phosphate  (cytosol)
   Genes: smb21009
   Note: PROTEIN_ASSOCIATION:glpK;KEGG_RID:R00847;PROTEIN_CLASS:2.7.1.30
Subsystem: Glycerolipid metabolism

1. D-Arabinose-5-phosphate ketol-isomerase, EC 5.3.1.13
   D-Arabinose5-phosphate ⇌ D-Ribulose5-phosphate  (cytosol)
   Genes: smc02268
   Note: PROTEIN_ASSOCIATION:(kpsF3 or kpsF2);KEGG_RID:R01530;PROTEIN_CLASS:5.3.1.13
Subsystem: superpathway of (Kdo)2-lipid A biosynthesis

1. stearoyl-glycerol-3-phosphate O-acyltransferase, EC 2.3.1.15
   Glycerol-3-phosphate + strcoa → CoA + 1-octadecanoyl-sn-glycerol 3-phosphate  (cytosol)
   Genes: smc01362 and smc01784
   Note: PROTEIN_ASSOCIATION:(smc01362 and plsX);PROTEIN_CLASS:2.3.1.15
Subsystem: superpathway of phospholipid biosynthesis I (bacteria)

1. D-Fructose 6-phosphate:D-glyceraldehyde-3-phosphate glycolaldehyde, EC 2.2.1.1
   Glyceraldehyde3-phosphate + D-fructose-6-phosphate ⇌ D-Xylulose5-phosphate + D-Erythrose4-phosphate  (cytosol)
   Genes: smc03978
   Note: PROTEIN_ASSOCIATION:((tkt2 or cbbT or tkt1) or smc00269 or smc00270);KEGG_RID:R01830;PROTEIN_CLASS:2.2.1.1
Subsystem: Carbon fixation in photosynthetic organisms

1. ATP synthase (four protons for one ATP), EC 3.6.3.14, 7.1.2.2
   ADP [cytosol] + Phosphate [cytosol] + 4 H+ [extracellular space] ⇌ 3 H+ [cytosol] + ATP [cytosol] + H2O [cytosol]
   Genes: smc00870 and smc02498 and (smc00868 or smc00869) and smc00872 and smc02501 and smc02500 and smc02499 and smc00871 and smc02502
   Note: PROTEIN_ASSOCIATION:(atpE and atpH and (atpF or atpF2) and atpI and atpD and atpG and atpA and atpB and atpC);PROTEIN_CLASS:3.6.3.14
Subsystem: ATP biosynthesis

1. FMNH2:NADP+ oxidoreductase, EC 1.5.1.-, 1.5.1.29, 1.5.1.38
   H+ + NADPH + FMN → NADP + FMNH2  (cytosol)
   Genes: smb20573
   Note: PROTEIN_ASSOCIATION:smb20573;KEGG_RID:R05706;PROTEIN_CLASS:1.5.1.29
2. FMNH2:NAD+ oxidoreductase, EC 1.5.1.-, 1.5.1.29, 1.5.1.39
   H+ + NADH + FMN → NAD + FMNH2  (cytosol)
   Genes: smb20573
   Note: PROTEIN_ASSOCIATION:smb20573;KEGG_RID:R05705;PROTEIN_CLASS:1.5.1.29
Subsystem: Butirosin and neomycin biosynthesis

1. Carbonic acid hydro-lyase, EC 4.2.1.1
   H+ + H2CO3 ⇌ CO2 + H2O  (cytosol)
   Genes: smc04083
   Note: PROTEIN_ASSOCIATION:(cynT or cah);KEGG_RID:R00132;PROTEIN_CLASS:4.2.1.1
Subsystem: Nitrogen metabolism

1. L-Aspartate-4-semialdehyde hydro-lyase (adding pyruvate and, EC 4.2.1.52
   L-Aspartate4-semialdehyde + Pyruvate → H+ + 2 H2O + Dihydrodipicolinate  (cytosol)
   Genes: smc02404
   Note: PROTEIN_ASSOCIATION:(sma0707 or dapA or dapA2 or dapA3 or smc03259);KEGG_RID:R02292;PROTEIN_CLASS:4.2.1.52
Subsystem: L-lysine biosynthesis I

1. Biotin:CoA ligase (AMP-forming), EC 6.2.1.11, 6.3.4.10, 6.3.4.11
   PPi + Biotinyl-5-AMP ⇌ H+ + ATP + BIOT  (cytosol)
   Genes: smc01928
   Note: PROTEIN_ASSOCIATION:birA;KEGG_RID:R01074;PROTEIN_CLASS:6.3.4.10
2. Biotinyl-5'-AMP:apo-[carboxylase] ligase (AMP-forming), EC 6.3.4.10, 6.3.4.11, 6.3.4.15
   Biotinyl-5-AMP → AMP + Holo-[carboxylase]  (cytosol)
   Genes: smc01928
   Note: PROTEIN_ASSOCIATION:birA;KEGG_RID:R05145;PROTEIN_CLASS:6.3.4.15
Subsystem: Biotin metabolism

1. dihydoorotic acid dehydrogenase (quinone8), EC 1.3.3.1, 1.3.5.2
   Ubiquinone-8 + S-Dihydroorotate → Ubiquinol-8 + Orotate  (cytosol)
   Genes: smc02245
   Note: PROTEIN_ASSOCIATION:pyrD;PROTEIN_CLASS:1.3.3.1
Subsystem: superpathway of histidine, purine, and pyrimidine biosynthesis

1. (S)-3-Hydroxybutanoyl-CoA:NADP+ oxidoreductase, EC 1.1.1.157
   NADP + (S)-3-Hydroxybutyryl-CoA ⇌ H+ + NADPH + Acetoacetyl-CoA  (cytosol)
   Genes: smc00727
   Note: PROTEIN_ASSOCIATION:hbdA;KEGG_RID:R01976;PROTEIN_CLASS:1.1.1.157
Subsystem: Benzoate degradation

1. UDPglucose 4-epimerase, EC 5.1.3.2
   UDP-glucose ⇌ UDP-galactose  (cytosol)
   Genes: smb20942
   Note: PROTEIN_ASSOCIATION:(exoB or galE or sma0715 or smc01324 or smc04145 or smc00430 or smb20459 or smb21060 or smb21228 or sqdC);KEGG_RID:R00291;PROTEIN_CLASS:5.1.3.2
Subsystem: Galactose metabolism

1. UTP:alpha-D-glucose-1-phosphate uridylyltransferase, EC 2.7.7.9
   Glucose-1-phosphate + UTP ⇌ PPi + UDP-glucose  (cytosol)
   Genes: smc04023
   Note: PROTEIN_ASSOCIATION:(exoN2 or exoN);KEGG_RID:R00289;PROTEIN_CLASS:2.7.7.9
Subsystem: Pentose and glucuronate interconversions

1. L-Phenylalanine:2-oxoglutarate aminotransferase, EC 2.6.1.1, 2.6.1.5, 2.6.1.57
   L-Phenylalanine + 2-Oxoglutarate ⇌ L-Glutamate + Phenylpyruvate  (cytosol)
   Genes: smc03885 and (smc00710)
   Note: PROTEIN_ASSOCIATION:(hisC2 and (smc02393 or hisC1 or hisC3));KEGG_RID:R00694;PROTEIN_CLASS:2.6.1.58
Subsystem: Phenylalanine metabolism

1. Acetyl-CoA:acetyl-CoA C-acetyltransferase, EC 2.3.1.9
   2 Acetyl-CoA ⇌ CoA + Acetoacetyl-CoA  (cytosol)
   Genes: smc03879
   Note: PROTEIN_ASSOCIATION:((smc00262 or fadA or smc00966) or (pcaF or fadA or smc00966 or sma1450 or phbA));KEGG_RID:R00238;PROTEIN_CLASS:2.3.1.16
Subsystem: Fatty Acid Degradation

1. Succinate:(acceptor) oxidoreductase, EC 1.3.99.1
   Fumarate + FADH2 ⇌ Succinate + FAD  (cytosol)
   Genes: smc02466 and smc02465 and smc02464 and smc02463
   Note: PROTEIN_ASSOCIATION:(sdhB and sdhA and sdhD and sdhC);KEGG_RID:R00408;PROTEIN_CLASS:1.3.99.1
Subsystem: Carbon fixation pathways in prokaryotes

1. Pyrophosphate phosphohydrolase, EC 3.6.1.1
   H2O + PPi → 2 H+ + 2 Phosphate  (cytosol)
   Genes: smc03239
   Note: PROTEIN_ASSOCIATION:ppa;KEGG_RID:R00004;PROTEIN_CLASS:3.6.1.1
2. pyrophosphate-energized proton pump, EC 3.6.1.1
   H2O [cytosol] + PPi [cytosol] → H+ [cytosol] + 2 Phosphate [cytosol] + H+ [extracellular space]
   Genes: smc01780
   Note: PROTEIN_ASSOCIATION:hppA
Subsystem: (aminomethyl)phosphonate degradation

1. D-AlanineD-Alanine ligase (ADP-forming), EC 6.3.2.4
   ATP + 2 D-Alanine → H+ + ADP + Phosphate + Ala-Ala  (cytosol)
   Genes: smc01871
   Note: PROTEIN_ASSOCIATION:ddl;KEGG_RID:R01150;PROTEIN_CLASS:6.3.2.4
Subsystem: D-Alanine metabolism

1. heptosyltransferase I (LPS core synthesis), EC 2.4.-.-
   kdo2-lipid a + ADP-L-glycero-D-manno-heptose → ADP + heptosyl-kdo2-lipidA  (cytosol)
   Genes: unknown gene
   Note: PROTEIN_ASSOCIATION:Unknown;PROTEIN_CLASS:2.4.1.-
2. heptosyltransferase II (LPS core synthesis), EC 2.-.-.-
   ADP-L-glycero-D-manno-heptose + heptosyl-kdo2-lipidA → ADP + heptosyl-heptosyl-kdo2-lipidA  (cytosol)
   Genes: unknown gene
   Note: PROTEIN_ASSOCIATION:Unknown;PROTEIN_CLASS:2.4.1.-
Subsystem: Lipid A-core biosynthesis (E. coli K-12)

1. enoyl-[acyl-carrier-protein] reductase (NADH) (n-C16:0), EC 1.3.1.9
   H+ + NADH + (2E)-Hexadecenoyl-[acp] → NAD + Palmitoyl-ACP  (cytosol)
   Genes: smc00005 and smc00326
   Note: PROTEIN_ASSOCIATION:(FabI1 and FabI2)
Subsystem: superpathway of fatty acid biosynthesis II (plant)

1. Trehalose-6-phosphate phosphohydrolase, EC 3.1.3.12
   H2O + Trehalose 6-phosphate → H+ + Phosphate + TRHL  (cytosol)
   Genes: unknown gene
   Note: PROTEIN_ASSOCIATION:Unknown;PROTEIN_CLASS:3.1.3.12
Subsystem: Starch and sucrose metabolism

1. 5-Dehydro-2-deoxy-D-glyconate-6-phosphate, EC 4.1.2.29
   DKHP ⇌ Glycerone-phosphate + 3-Oxopropanoate  (cytosol)
   Genes: unknown gene
   Note: PROTEIN_ASSOCIATION:Unknown;PROTEIN_CLASS:4.1.2.29
Subsystem: Inositol phosphate metabolism

1. UDP galactose:undecaprenyl-phosphate galactose phosphotransferase, EC 2.7.8.6
   Undecaprenylphosphate + UDP-galactose ⇌ UMP + alpha-D-Galactosyl-diphosphoundecaprenol  (cytosol)
   Genes: smb20946
   Note: PROTEIN_ASSOCIATION:exoY;PROTEIN_CLASS:2.7.8.6
Subsystem: succinoglycan biosynthesis